Reactions with no subsystem in Zea mays (part 21 of 24)
Subsystem of corn_fba (LucianaMartins26/DielModels), a genome-scale metabolic model of Zea mays. It holds 2791 reactions and 3047 genes.

2451. EC 3.1.1.1 (RXNQT-4366) (RXNQT_4366_Day)
   H2O (WATER) Day + methylsalicylate (CPD-6442) Day ⇌ salicylate (CPD-110) Day + H+ (PROTON) Day + methanol (METOH) Day  (cytoplasm Day)
   Genes: LOC100286039 [GRMZM5G835276] or LOC100283707 [GRMZM2G469898] or GRMZM2G111710 or AC231745.1_FG003 or LOC100193666 [GRMZM2G148460] or LOC100282778 [GRMZM2G112686] or GRMZM2G060732 or LOC103630572 [GRMZM2G069503] or LOC103634980 [GRMZM2G007236] or GRMZM2G047139 or LOC100382365 [GRMZM2G130528] or LOC100193761 [GRMZM2G159759] or LOC100274563 [GRMZM2G052562] or LOC103634831 [GRMZM2G123365] or LOC100382211 [GRMZM2G012498] or LOC103649557 [GRMZM2G013010] or GRMZM2G095366 or LOC100284848 [GRMZM2G044947] or LOC100193659 [GRMZM5G873767] or LOC100191748 [GRMZM2G070825] or LOC109939250 [GRMZM2G400929] or LOC100283037 [GRMZM2G170646] or LOC100285038 [GRMZM2G060760] or LOC100284864 [GRMZM2G048904] or LOC100273681 [GRMZM2G029400] or LOC100191771 [GRMZM2G369815] or LOC100273015 [GRMZM2G022279] or LOC103647150 [GRMZM2G051491] or LOC100273059 [GRMZM2G004835] or LOC103634978 [GRMZM2G046306] or GRMZM2G085176

2452. EC 3.1.1.- (RXN-8409) (RXN_8409_Day)
   H2O (WATER) Day + PROTEIN-C-TERMINAL-S-FARNESYL-L-CYSTEINE Day ⇌ H+ (PROTON) Day + methanol (METOH) Day + PROTEIN-C-TERMINAL-S-ETC-CYSTEINE Day  (cytoplasm Day)
   Genes: LOC103633854 [GRMZM5G854930] or LOC100280207 [GRMZM2G439203] or LOC100193534 [GRMZM2G473976] or LOC103635372 [GRMZM2G406177] or GRMZM2G427351

2453. EC 3.6.1.5 (APYRASE-RXN) (APYRASE_RXN_Day)
   2 H2O (WATER) Day + ATP Day ⇌ AMP Day + 2 phosphate (|Pi|) Day + 2 H+ (PROTON) Day  (cytoplasm Day)
   Genes: LOC103647994 [GRMZM2G349839] or LOC103654305 [GRMZM2G006762] or LOC100281594 [GRMZM2G152457] or GRMZM2G140587 or LOC103640688 [GRMZM2G431714]

2454. EC 4.1.1.23 (OROTPDECARB-RXN) (OROTPDECARB_RXN_Day)
   H+ (PROTON) Day + orotidine-5'-phosphate (OROTIDINE-5-PHOSPHATE) Day ⇌ CO2 (CARBON-DIOXIDE) Day + uridine-5'-phosphate (UMP) Day  (cytoplasm Day)
   Genes: GRMZM2G301172 or GRMZM2G109472 or GRMZM2G367026

2455. EC 3.1.3.5 (RXNQT-4150) (RXNQT_4150_Day)
   H2O (WATER) Day + uridine-5'-phosphate (UMP) Day ⇌ phosphate (|Pi|) Day + URIDINE Day  (cytoplasm Day)
   Genes: LOC100284093 [GRMZM2G157310] or LOC100193261 [GRMZM2G044819] or LOC100284660 [GRMZM2G122139] or LOC100384794 [GRMZM2G040945]

2456. EC 2.4.2.3 (URPHOS-RXN) (URPHOS_RXN_Day)
   phosphate (|Pi|) Day + URIDINE Day ⇌ URACIL Day + alpha-D-ribose-1-phosphate (RIBOSE-1P) Day  (cytoplasm Day)

2457. EC 3.1.3.12 (TREHALOSEPHOSPHA-RXN) (TREHALOSEPHOSPHA_RXN_Day)
   H2O (WATER) Day + trehalose 6-phosphate (TREHALOSE-6P) Day ⇌ TREHALOSE Day + phosphate (|Pi|) Day  (cytoplasm Day)
   Genes: LOC100216724 [GRMZM2G112830] or LOC100285860 [GRMZM2G178546] or LOC107546758 [GRMZM2G140078] or LOC100275460 [GRMZM2G347280] or LOC103647869 [GRMZM2G117564] or LOC103632655 [GRMZM2G174396] or LOC732774 [GRMZM2G014729] or LOC100272656 [GRMZM2G080354] or LOC677667 [GRMZM5G840145] or LOC103627752 [GRMZM2G055150] or LOC100381600 [GRMZM2G151044]

2458. EC 2.4.1.1 (RXN0-5182) (RXN0_5182_Day)
   phosphate (|Pi|) Day + MALTOTETRAOSE Day ⇌ MALTOTRIOSE Day + alpha-D-glucose 1-phosphate (GLC-1-P) Day  (cytoplasm Day)
   Genes: pho1 [GRMZM2G074158] or LOC100285259 [GRMZM2G085577]

2459. EC 5.4.2.2 (PHOSPHOGLUCMUT-RXN) (PHOSPHOGLUCMUT_RXN_Day)
   alpha-D-glucose 1-phosphate (GLC-1-P) Day ⇌ alpha-D-glucose 6-phosphate (ALPHA-GLC-6-P) Day  (cytoplasm Day)
   Genes: LOC542721 [GRMZM2G109383] or LOC542358 [GRMZM2G023289]

2460. EC 5.1.3.15 (GLUCOSE-6-PHOSPHATE-1-EPIMERASE-RXN) (EC_5_1_3_15_Day)
   alpha-D-glucose 6-phosphate (ALPHA-GLC-6-P) Day ⇌ beta-D-glucose 6-phosphate (GLC-6-P) Day  (cytoplasm Day)
   Genes: LOC100280296 [GRMZM2G039588] or LOC100192038 [GRMZM2G119578] or LOC100282738 [GRMZM2G003354] or LOC100194404 [GRMZM2G011662]

2461. EC 5.4.2.6 (BETA-PHOSPHOGLUCOMUTASE-RXN) (BETA_PHOSPHOGLUCOMUTASE_RXN_Day)
   beta-D-glucose 1-phosphate (CPD-448) Day ⇌ beta-D-glucose 6-phosphate (GLC-6-P) Day  (cytoplasm Day)

2462. EC 5.3.1.9 (PGLUCISOM-RXN) (PGLUCISOM_RXN_Day)
   beta-D-glucose 6-phosphate (GLC-6-P) Day ⇌ D-fructose 6-phosphate (FRUCTOSE-6P) Day  (cytoplasm Day)
   Genes: LOC542313 [GRMZM2G065083]

2463. EC 5.3.1.9 (RXN-13720) (RXN_13720_Day)
   |D-glucose-6-phosphate| Day ⇌ D-fructose 6-phosphate (FRUCTOSE-6P) Day  (cytoplasm Day)

2464. EC 5.3.1.9 (RXN-6182) (RXN_6182_Day)
   alpha-D-glucose 6-phosphate (ALPHA-GLC-6-P) Day ⇌ D-fructose 6-phosphate (FRUCTOSE-6P) Day  (cytoplasm Day)

2465. EC 2.7.1.105 (6-PHOSPHOFRUCTO-2-KINASE-RXN) (EC_2_7_1_105_Day)
   D-fructose 6-phosphate (FRUCTOSE-6P) Day + ATP Day ⇌ beta-D-fructose 2,6-bisphosphate (CPD-535) Day + H+ (PROTON) Day + ADP Day  (cytoplasm Day)
   Genes: LOC541911 [GRMZM2G021846] or LOC103634503 [GRMZM5G824405]

2466. EC 2.5.1.22 (SPERMINE-SYNTHASE-RXN) (SPERMINE_SYNTHASE_RXN_Day)
   SPERMIDINE Day + S-adenosyl-L-methioninamine (S-ADENOSYLMETHIONINAMINE) Day ⇌ SPERMINE Day + S-methyl-5'-thioadenosine (5-METHYLTHIOADENOSINE) Day + H+ (PROTON) Day  (cytoplasm Day)
   Genes: LOC732743 [GRMZM2G047867]

2467. EC 2.7.6.2 (THIAMIN-PYROPHOSPHOKINASE-RXN) (THIAMIN_PYROPHOSPHOKINASE_RXN_Day)
   thiamin (THIAMINE) Day + ATP Day ⇌ AMP Day + thiamin diphosphate (THIAMINE-PYROPHOSPHATE) Day + H+ (PROTON) Day  (cytoplasm Day)
   Genes: LOC100217273 [GRMZM2G031461] or LOC100285737 [GRMZM2G055458] or LOC100280851 [GRMZM5G864815]

2468. RXN-8478 (RXN_8478_Day)
   H+ (PROTON) Day + betalamate (CPD-8651) Day + leucodopachrome (CPD-8652) Day ⇌ H2O (WATER) Day + betanidin (CPD-8653) Day  (cytoplasm Day)

2469. EC 2.7.1.40 (PEPDEPHOS-RXN) (PEPDEPHOS_RXN_Day)
   H+ (PROTON) Day + ADP Day + phosphoenolpyruvate (PHOSPHO-ENOL-PYRUVATE) Day ⇌ PYRUVATE Day + ATP Day  (cytoplasm Day)
   Genes: LOC100191365 [GRMZM2G124593] or LOC100283452 [GRMZM2G150098] or LOC542177 [GRMZM2G003883] or LOC103644177 [GRMZM2G078200] or LOC606466 [GRMZM2G152686] or LOC100273990 [GRMZM2G033526] or LOC100282820 [GRMZM2G004534] or LOC100193244 [GRMZM2G066290] or LOC100272951 [GRMZM2G177947] or GRMZM2G309363 or LOC100191614 [GRMZM2G119175] or LOC100272999 [GRMZM2G144730] or LOC100283899 [GRMZM2G008714]

2470. EC 2.6.1.- (RXN-2205-2-OXO-5-METHYLTHIOPENTANOIC-ACID/L-ALPHA-ALANINE//HOMOMETHIONINE/PYRUVATE.74.) (RXN_2205_2_OXO_5_METHYLTHIOPENTANOIC_ACID_L_ALPHA_ALANINE__HOMOMETHIONINE_PYRUVATE_74__Day)
   2-oxo-5-methylthiopentanoate (2-OXO-5-METHYLTHIOPENTANOIC-ACID) Day + L-alanine (L-ALPHA-ALANINE) Day ⇌ PYRUVATE Day + HOMOMETHIONINE Day  (cytoplasm Day)
   Genes: LOC100191754 [GRMZM2G071208] or LOC100192912 [GRMZM2G055899] or LOC100192912 [GRMZM5G860824]

2471. EC 2.6.1.- (RXN-2205) (RXN_2205_Day)
   2-oxo-5-methylthiopentanoate (2-OXO-5-METHYLTHIOPENTANOIC-ACID) Day + |Amino-Acids-20| Day ⇌ HOMOMETHIONINE Day + |2-Oxo-carboxylates| Day  (cytoplasm Day)
   Genes: LOC100191754 [GRMZM2G071208] or LOC100192912 [GRMZM2G055899] or LOC100192912 [GRMZM5G860824]

2472. EC 4.2.99.20 (RXN-9310) (RXN_9310_Day)
   2-succinyl-5-enolpyruvyl-6-hydroxy-3-cyclohexene-1-carboxylate (CPD-9924) Day ⇌ (1R,6R)-6-hydroxy-2-succinylcyclohexa-2,4-diene-1-carboxylate (CPD-9923) Day + PYRUVATE Day  (cytoplasm Day)

2473. EC 4.2.1.113 (O-SUCCINYLBENZOATE-COA-SYN-RXN) (O_SUCCINYLBENZOATE_COA_SYN_RXN_Day)
   (1R,6R)-6-hydroxy-2-succinylcyclohexa-2,4-diene-1-carboxylate (CPD-9923) Day ⇌ H2O (WATER) Day + 2-succinylbenzoate (O-SUCCINYLBENZOATE) Day  (cytoplasm Day)

2474. EC 1.2.1.3 (ALDHDEHYDROG-RXN-METHYL-GLYOXAL/NAD/WATER//PYRUVATE/NADH/PROTON.47.) (ALDHDEHYDROG_RXN_METHYL_GLYOXAL_NAD_WATER__PYRUVATE_NADH_PROTON_47__Day)
   H2O (WATER) Day + methylglyoxal (METHYL-GLYOXAL) Day + NAD+ (NAD) Day ⇌ NADH Day + PYRUVATE Day + 2 H+ (PROTON) Day  (cytoplasm Day)
   Genes: LOC100125658 [GRMZM2G135341] or AC215201.3_FG005 or LOC542707 [GRMZM2G416120] or LOC542185 [GRMZM2G083716] or LOC542736 [GRMZM2G458208] or LOC100281701 [GRMZM2G434173] or LOC100281700 [GRMZM2G060800] or LOC100284774 [GRMZM2G155502] or LOC541913 [GRMZM2G071021] or LOC103629384 [GRMZM2G095252] or GRMZM2G321767 or LOC100382449 [GRMZM2G118800] or LOC103629801 [GRMZM2G122172] or LOC100282748 [GRMZM2G130440] or LOC100285809 [GRMZM2G103546] or LOC542736 [GRMZM2G111477] or LOC100280692 [GRMZM2G169458] or LOC541914 [GRMZM2G097706] or LOC100280498 [GRMZM2G015989] or LOC732806 [GRMZM2G058675] or LOC103633537 [GRMZM2G042253] or LOC100272259 [GRMZM2G074790] or GRMZM2G125268

2475. EC 1.5.1.2 (PYRROLINECARBREDUCT-RXN-PRO/NAD//L-DELTA1-PYRROLINE_5-CARBOXYLATE/NADH/PROTON.54.) (PYRROLINECARBREDUCT_RXN_PRO_NAD__L_DELTA1_PYRROLINE_5_CARBOXYLATE_NADH_PROTON_54__Day)
   (S)-1-pyrroline-5-carboxylate (L-DELTA1-PYRROLINE_5-CARBOXYLATE) Day + NADH Day + 2 H+ (PROTON) Day ⇌ L-proline (PRO) Day + NAD+ (NAD) Day  (cytoplasm Day)
   Genes: LOC606449 [GRMZM2G068665]

2476. EC 1.17.1.4 (RXN0-901) (RXN0_901_Day)
   H2O (WATER) Day + XANTHINE Day + NAD+ (NAD) Day ⇌ URATE Day + NADH Day + H+ (PROTON) Day  (cytoplasm Day)
   Genes: LOC103644157 [GRMZM2G141473] or AO1 [GRMZM2G141535] or LOC100384368 [GRMZM2G050984]

2477. EC 1.1.1.95 (PGLYCDEHYDROG-RXN) (PGLYCDEHYDROG_RXN_Day)
   3-phospho-D-glycerate (G3P) Day + NAD+ (NAD) Day ⇌ 3-phospho-hydroxypyruvate (3-P-HYDROXYPYRUVATE) Day + NADH Day + H+ (PROTON) Day  (cytoplasm Day)
   Genes: GRMZM2G073814 or LOC103645840 [GRMZM2G081886] or LOC100281928 [GRMZM2G098423] or LOC100280735 [GRMZM2G009323] or GRMZM2G334941

2478. EC 1.1.1.85 (RXN-13158) (RXN_13158_Day)
   (2R,3S)-3-isopropylmalate (2-D-THREO-HYDROXY-3-CARBOXY-ISOCAPROATE) Day + NAD+ (NAD) Day ⇌ NADH Day + 4-methyl-2-oxopentanoate (2K-4CH3-PENTANOATE) Day + CO2 (CARBON-DIOXIDE) Day  (cytoplasm Day)
   Genes: LOC100284589 [GRMZM5G803490] or LOC100283376 [GRMZM2G104613] or LOC103634490 [GRMZM2G173251]

2479. EC 1.17.1.2 (ISPH2-RXN-DELTA3-ISOPENTENYL-PP/NAD/WATER//HYDROXY-METHYL-BUTENYL-DIP/NADH/PROTON.72.) (ISPH2_RXN_DELTA3_ISOPENTENYL_PP_NAD_WATER__HYDROXY_METHYL_BUTENYL_DIP_NADH_PROTON_72__Day)
   1-hydroxy-2-methyl-2-(E)-butenyl 4-diphosphate (HYDROXY-METHYL-BUTENYL-DIP) Day + NADH Day + H+ (PROTON) Day ⇌ H2O (WATER) Day + isopentenyl diphosphate (DELTA3-ISOPENTENYL-PP) Day + NAD+ (NAD) Day  (cytoplasm Day)
   Genes: lw1 [GRMZM2G027059]

2480. EC 1.1.1.- (6PGLUCONDEHYDROG-RXN-CPD-2961/NAD//RIBULOSE-5P/CARBON-DIOXIDE/NADH.46.) (_6PGLUCONDEHYDROG_RXN_CPD_2961_NAD__RIBULOSE_5P_CARBON_DIOXIDE_NADH_46__Day)
   6-phospho D-gluconate (CPD-2961) Day + NAD+ (NAD) Day ⇌ NADH Day + CO2 (CARBON-DIOXIDE) Day + D-ribulose 5-phosphate (RIBULOSE-5P) Day  (cytoplasm Day)

2481. GenericNADOxidase-mod (GenericNADOxidase_mod_Day)
   NADH Day ⇌ NAD+ (NAD) Day + H+ (PROTON) Day  (cytoplasm Day)

2482. RXN-7790 (RXN_7790_Day)
   2-OXOBUTANOATE Day + coenzyme A (CO-A) Day + NAD+ (NAD) Day ⇌ NADH Day + CO2 (CARBON-DIOXIDE) Day + propanoyl-CoA (PROPIONYL-COA) Day  (cytoplasm Day)
   Genes: LOC100273293 [GRMZM2G037614] or LOC100191513 [GRMZM2G088689] or LOC100283617 [GRMZM2G033644]

2483. EC 1.1.1.- (RXN0-5289) (RXN0_5289_Day)
   D-glycerate (GLYCERATE) Day + NAD+ (NAD) Day ⇌ tartronate semialdehyde (TARTRONATE-S-ALD) Day + NADH Day + H+ (PROTON) Day  (cytoplasm Day)
   Genes: LOC100277507 [GRMZM5G818186] or LOC100277777 [GRMZM2G413647]

2484. beta-carotene 3-hydroxylase (RXN-8025) (RXN_8025_Day)
   NADH Day + all-trans-beta-carotene (CPD1F-129) Day + oxygen (OXYGEN-MOLECULE) Day + H+ (PROTON) Day ⇌ H2O (WATER) Day + NAD+ (NAD) Day + beta-cryptoxanthin (CPD-7409) Day  (cytoplasm Day)
   Genes: GRMZM2G163683 or LOC103631225 [GRMZM5G826824] or NAR [GRMZM5G878558] or LOC103643134 [GRMZM2G076723] or LOC732825 [GRMZM2G152135] or LOC103631225 [GRMZM2G090051] or LOC732775 [GRMZM2G164318] or NNR1 [GRMZM2G568636] or LOC100281693 [GRMZM2G382534] or LOC103654219 [GRMZM2G428027]

2485. beta-cryptoxanthin 3'-hydroxylase (RXN-8026) (RXN_8026_Day)
   oxygen (OXYGEN-MOLECULE) Day + NADH Day + beta-cryptoxanthin (CPD-7409) Day + H+ (PROTON) Day ⇌ H2O (WATER) Day + zeaxanthin (CPD1F-130) Day + NAD+ (NAD) Day  (cytoplasm Day)
   Genes: GRMZM2G163683 or LOC103631225 [GRMZM5G826824] or LOC732825 [GRMZM2G152135] or LOC100281693 [GRMZM2G382534] or LOC732775 [GRMZM2G164318] or LOC103631225 [GRMZM2G090051]

2486. EC 1.1.1.14 (RXN-7644-SORBITOL/NAD//BETA-D-FRUCTOSE/NADH/PROTON.42.) (RXN_7644_SORBITOL_NAD__BETA_D_FRUCTOSE_NADH_PROTON_42__Day)
   D-sorbitol (SORBITOL) Day + NAD+ (NAD) Day ⇌ NADH Day + H+ (PROTON) Day + beta-D-fructofuranose (BETA-D-FRUCTOSE) Day  (cytoplasm Day)
   Genes: LOC100283066 [GRMZM2G175423]

2487. EC 2.4.1.13 (RXN-6222-BETA-D-FRUCTOSE/DTDP-D-GLUCOSE//TDP/SUCROSE/PROTON.51.) (RXN_6222_BETA_D_FRUCTOSE_DTDP_D_GLUCOSE__TDP_SUCROSE_PROTON_51__Day)
   beta-D-fructofuranose (BETA-D-FRUCTOSE) Day + dTDP-alpha-D-glucose (DTDP-D-GLUCOSE) Day ⇌ dTDP (TDP) Day + SUCROSE Day + H+ (PROTON) Day  (cytoplasm Day)
   Genes: LOC542091 [GRMZM2G318780] or LOC103634623 [GRMZM2G311182] or LOC542365 [GRMZM2G089713] or GRMZM2G060659 or LOC103654087 [GRMZM2G045171] or LOC542247 [GRMZM2G152908] or LOC103634623 [GRMZM2G011240]

2488. RXN-775 (RXN_775_Day)
   6-deoxoteasterone (CPD-715) Day ⇌ 2 H+ (PROTON) Day + 3-dehydro-6-deoxoteasterone (CPD-717) Day  (cytoplasm Day)

2489. EC 1.14.99.- (RXN-8304) (RXN_8304_Day)
   1-18:2-2-16:0-monogalactosyldiacylglycerol (CPD-8073) Day ⇌ 2 H+ (PROTON) Day + 1-18:2-2-16:1-monogalactosyldiacylglycerol (CPD-8075) Day  (cytoplasm Day)

2490. RXN-1406 (RXN_1406_Day)
   N-HYDROXYL-TRYPTAMINE Day ⇌ (E)-indol-3-ylacetaldoxime (INDOLE-3-ACETALDOXIME) Day + 2 H+ (PROTON) Day  (cytoplasm Day)

2491. EC 6.3.5.3 (FGAMSYN-RXN) (FGAMSYN_RXN_Day)
   H2O (WATER) Day + L-glutamine (GLN) Day + ATP Day + 5'-phosphoribosyl-N-formylglycineamide (5-P-RIBOSYL-N-FORMYLGLYCINEAMIDE) Day ⇌ phosphate (|Pi|) Day + L-glutamate (GLT) Day + ADP Day + H+ (PROTON) Day + 5-PHOSPHORIBOSYL-N-FORMYLGLYCINEAMIDINE Day  (cytoplasm Day)
   Genes: LOC100192064 [GRMZM2G000622] or LOC103648345 [GRMZM2G045049]

2492. EC 2.6.1.42 (BRANCHED-CHAINAMINOTRANSFERLEU-RXN) (BRANCHED_CHAINAMINOTRANSFERLEU_RXN_Day)
   L-leucine (LEU) Day + 2-oxoglutarate (2-KETOGLUTARATE) Day ⇌ 4-methyl-2-oxopentanoate (2K-4CH3-PENTANOATE) Day + L-glutamate (GLT) Day  (cytoplasm Day)
   Genes: LOC100283847 [GRMZM2G108416] or LOC100192912 [GRMZM5G860824] or LOC100283367 [GRMZM2G047347] or LOC100191754 [GRMZM2G071208] or LOC100281255 [GRMZM2G153536] or LOC100192912 [GRMZM2G055899]

2493. EC 2.6.1.1 (ASPAMINOTRANS-RXN) (ASPAMINOTRANS_RXN_Day)
   L-ASPARTATE Day + 2-oxoglutarate (2-KETOGLUTARATE) Day ⇌ L-glutamate (GLT) Day + oxaloacetate (OXALACETIC_ACID) Day  (cytoplasm Day)
   Genes: LOC100273311 [GRMZM2G094712] or LOC100193293 [GRMZM2G029135] or LOC100274472 [GRMZM2G033799] or LOC100285201 [GRMZM2G107639] or LOC100276531 [GRMZM2G400604] or LOC100274119 [GRMZM2G146677] or LOC100282625 [GRMZM5G836910]

2494. EC 2.6.1.13 (ORNITHINE-GLU-AMINOTRANSFORASE-RXN) (ORNITHINE_GLU_AMINOTRANSFORASE_RXN_Day)
   L-ORNITHINE Day + 2-oxoglutarate (2-KETOGLUTARATE) Day ⇌ L-glutamate gamma-semialdehyde (L-GLUTAMATE_GAMMA-SEMIALDEHYDE) Day + L-glutamate (GLT) Day  (cytoplasm Day)
   Genes: LOC100282763 [GRMZM2G122290] or LOC100191445 [GRMZM2G080828] or LOC100283907 [GRMZM2G005973]

2495. EC 6.1.1.17 (GLURS-RXN) (GLURS_RXN_Day)
   L-glutamate (GLT) Day + H+ (PROTON) Day + ATP Day + |GLT-tRNAs| Day ⇌ AMP Day + |Charged-GLT-tRNAs| Day + diphosphate (PPI) Day  (cytoplasm Day)
   Genes: LOC100383787 [GRMZM5G891373] or AC233922.1_FG004 or LOC100281059 [GRMZM2G057491] or LOC100383320 [GRMZM2G046932]

2496. EC 1.2.1.70 (GLUTRNAREDUCT-RXN) (GLUTRNAREDUCT_RXN_Day)
   NADPH Day + |Charged-GLT-tRNAs| Day ⇌ GLUTAMATE-1-SEMIALDEHYDE Day + NADP+ (NADP) Day + |GLT-tRNAs| Day  (cytoplasm Day)
   Genes: AC213521.3_FG005 or LOC100191548 [GRMZM2G177412] or LOC103626130 [GRMZM2G107402]

2497. EC 5.4.3.8 (GSAAMINOTRANS-RXN) (GSAAMINOTRANS_RXN_Day)
   GLUTAMATE-1-SEMIALDEHYDE Day ⇌ 5-AMINO-LEVULINATE Day  (cytoplasm Day)
   Genes: LOC100193482 [GRMZM2G116258]

2498. EC 1.17.1.2 (ISPH2-RXN-DELTA3-ISOPENTENYL-PP/NADP/WATER//HYDROXY-METHYL-BUTENYL-DIP/NADPH/PROTON.74.) (ISPH2_RXN_DELTA3_ISOPENTENYL_PP_NADP_WATER__HYDROXY_METHYL_BUTENYL_DIP_NADPH_PROTON_74__Day)
   NADPH Day + 1-hydroxy-2-methyl-2-(E)-butenyl 4-diphosphate (HYDROXY-METHYL-BUTENYL-DIP) Day + H+ (PROTON) Day ⇌ H2O (WATER) Day + NADP+ (NADP) Day + isopentenyl diphosphate (DELTA3-ISOPENTENYL-PP) Day  (cytoplasm Day)
   Genes: lw1 [GRMZM2G027059]

2499. (+)-dihydrokaempferol 3'-hydroxylase (RXN-525) (RXN_525_Day)
   NADPH Day + (+)-dihydrokaempferol (DIHYDROKAEMPFEROL-CMPD) Day + oxygen (OXYGEN-MOLECULE) Day + H+ (PROTON) Day ⇌ (+)-taxifolin (CPD-474) Day + H2O (WATER) Day + NADP+ (NADP) Day  (cytoplasm Day)
   Genes: LOC103632819 [GRMZM2G431288] or LOC103646260 [GRMZM2G164036] or LOC100501658 [GRMZM2G035073] or GRMZM2G105469 or LOC103627487 [GRMZM2G135385] or LOC103636322 [GRMZM2G302074] or LOC103639113 [GRMZM2G119067] or LOC100284686 [GRMZM2G091588] or LOC100279598 [GRMZM2G181236] or LOC103653139 [GRMZM2G394783] or GRMZM2G079298 or LOC103653100 [GRMZM2G037781] or LOC100273958 [GRMZM2G067601] or LOC100279597 [GRMZM2G085845] or LOC100281181 [GRMZM2G125482] or LOC100273383 [GRMZM2G025832] or LOC103628966 [GRMZM2G104877] or LOC100381532 [GRMZM2G138008] or LOC100273153 [GRMZM2G147467] or LOC103629918 [GRMZM2G313750] or GRMZM2G450231 or LOC100281654 [GRMZM2G140915] or LOC103631958 [GRMZM2G102079] or LOC100272754 [GRMZM5G829554] or LOC103647360 [GRMZM2G108698] or GRMZM2G049424 or CYP92C6 [GRMZM2G139467] or LOC100193472 [GRMZM2G030831] or LOC100383035 [GRMZM2G074169] or LOC100279887 [GRMZM2G160763] or LOC103625878 [GRMZM2G071745] or GRMZM2G031909 or LOC100284951 [GRMZM5G822100] or LOC103639113 [GRMZM2G085812] or LOC100286852 [GRMZM2G092823] or LOC103640646 [GRMZM2G179143] or LOC100274430 [GRMZM2G104783] or LOC100285285 [GRMZM2G135536] or LOC100381910 [GRMZM2G028986] or LOC103647610 [GRMZM2G034471] or LOC103636404 [GRMZM2G470442] or LOC103653333 [GRMZM5G884985]

2500. EC 1.14.11.23 (RXN-527) (RXN_527_Day)
   (+)-taxifolin (CPD-474) Day + oxygen (OXYGEN-MOLECULE) Day + 2-oxoglutarate (2-KETOGLUTARATE) Day ⇌ H2O (WATER) Day + quercetin (CPD-520) Day + CO2 (CARBON-DIOXIDE) Day + succinate (SUC) Day  (cytoplasm Day)
   Genes: LOC103636527 [GRMZM2G058024] or LOC103639274 [GRMZM2G117246] or AC197699.3_FG003 or AC212219.3_FG005 or LOC103627785 [GRMZM2G069298] or LOC100272992 [GRMZM2G152801]

2501. EC 1.14.11.9 (RXN-7775) (RXN_7775_Day)
   eriodictyol (CPD-6994) Day + oxygen (OXYGEN-MOLECULE) Day + 2-oxoglutarate (2-KETOGLUTARATE) Day ⇌ (+)-taxifolin (CPD-474) Day + CO2 (CARBON-DIOXIDE) Day + succinate (SUC) Day  (cytoplasm Day)
   Genes: LOC100384012 [GRMZM2G127668] or AC234528.1_FG006 or LOC100283169 [GRMZM2G060940] or LOC100284800 [GRMZM2G099467] or LOC100280519 [GRMZM2G175343] or LOC100283148 [GRMZM2G002704] or LOC103643735 [GRMZM2G341460] or LOC103655881 [GRMZM2G326114] or LOC542712 [GRMZM2G062396] or LOC100383581 [GRMZM2G025536] or LOC100283080 [GRMZM2G127232] or GRMZM2G475380 or LOC100501142 [GRMZM2G050234] or LOC103627785 [GRMZM2G069298] or LOC103645859 [GRMZM2G022836] or LOC103642860 [GRMZM2G322586] or LOC100272992 [GRMZM2G152801]

2502. EC 1.14.11.23 (RXN1F-93) (RXN1F_93_Day)
   (+)-dihydrokaempferol (DIHYDROKAEMPFEROL-CMPD) Day + oxygen (OXYGEN-MOLECULE) Day + 2-oxoglutarate (2-KETOGLUTARATE) Day ⇌ H2O (WATER) Day + kaempferol (CPD1F-90) Day + CO2 (CARBON-DIOXIDE) Day + succinate (SUC) Day  (cytoplasm Day)
   Genes: LOC103636527 [GRMZM2G058024] or LOC103639274 [GRMZM2G117246] or AC197699.3_FG003 or AC212219.3_FG005 or LOC103627785 [GRMZM2G069298] or LOC100272992 [GRMZM2G152801]

2503. EC 1.14.11.- (RXN-6544) (RXN_6544_Day)
   gibberellin A12 (CPD1F-95) Day + oxygen (OXYGEN-MOLECULE) Day + 2-oxoglutarate (2-KETOGLUTARATE) Day ⇌ CO2 (CARBON-DIOXIDE) Day + succinate (SUC) Day + GA14 (CPD-6228) Day  (cytoplasm Day)

2504. tryptophan N-monooxygenase (RXN-12061) (RXN_12061_Day)
   NADPH Day + L-tryptophan (TRP) Day + oxygen (OXYGEN-MOLECULE) Day ⇌ H2O (WATER) Day + N-hydroxy-L-tryptophan (CPD-13026) Day + NADP+ (NADP) Day  (cytoplasm Day)

2505. EC 1.14.13.88 (RXN-13717) (RXN_13717_Day)
   2 NADPH Day + 2 oxygen (OXYGEN-MOLECULE) Day + 2 H+ (PROTON) Day + |Naringenin| Day ⇌ 2 H2O (WATER) Day + (2S)-dihydrotricetin (CPD-7214) Day + 2 NADP+ (NADP) Day  (cytoplasm Day)
   Genes: LOC100383035 [GRMZM2G074169] or LOC103625878 [GRMZM2G071745] or GRMZM2G031909 or LOC103627487 [GRMZM2G135385] or LOC100284951 [GRMZM5G822100] or LOC103639113 [GRMZM2G085812] or LOC103639113 [GRMZM2G119067] or LOC103653333 [GRMZM5G884985] or LOC100381910 [GRMZM2G028986] or LOC100273958 [GRMZM2G067601] or LOC100284686 [GRMZM2G091588] or LOC103636404 [GRMZM2G470442] or LOC100272754 [GRMZM5G829554]

2506. EC 1.14.-.- (RXN3O-1380) (RXN3O_1380_Day)
   NADPH Day + dihydrosphingosine (CPD-13612) Day + oxygen (OXYGEN-MOLECULE) Day + H+ (PROTON) Day ⇌ H2O (WATER) Day + NADP+ (NADP) Day + 4-hydroxysphinganine (PHYTOSPINGOSINE) Day  (cytoplasm Day)
   Genes: LOC103652928 [GRMZM2G007289] or LOC103636134 [GRMZM2G030118] or LOC100273655 [GRMZM2G044175] or LOC103655903 [GRMZM2G166853] or LOC100282881 [GRMZM2G124276] or LOC100283399 [GRMZM5G836378] or LOC103651403 [GRMZM2G003526] or LOC100273604 [GRMZM2G163008]

2507. EC 1.1.1.271 (1.1.1.271-RXN) (EC_1_1_1_271_Day)
   NADPH Day + H+ (PROTON) Day + GDP-4-DEHYDRO-6-DEOXY-D-MANNOSE Day ⇌ NADP+ (NADP) Day + GUANOSINE_DIPHOSPHATE_FUCOSE Day  (cytoplasm Day)
   Genes: LOC100283867 [GRMZM2G029856]

2508. EC 2.7.7.30 (2.7.7.30-RXN) (EC_2_7_7_30_Day)
   GTP Day + beta-L-fucose 1-phosphate (CPD-488) Day + H+ (PROTON) Day ⇌ diphosphate (PPI) Day + GUANOSINE_DIPHOSPHATE_FUCOSE Day  (cytoplasm Day)

2509. EC 2.7.7.6 (RNAPolymerase-mod) (RNAPolymerase_mod_Day)
   GTP Day + UTP Day + CTP Day + ATP Day ⇌ 4 diphosphate (PPI) Day + 4 RNA_base_equivalent Day  (cytoplasm Day)
   Genes: LOC541776 [GRMZM2G115564] or GRMZM5G879235 or GRMZM2G162697 or LOC103626041 [GRMZM5G895064] or GRMZM2G418135 or GRMZM2G470305 or LOC103646285 [GRMZM2G080176] or GRMZM5G899366 or LOC541775 [GRMZM2G381395] or GRMZM2G126177 or LOC103628156 [GRMZM2G018558] or GRMZM2G126913 or LOC100286035 [GRMZM5G834335] or GRMZM2G055567 or LOC103654914 [GRMZM2G153797] or LOC103641221 [GRMZM2G133512] or GRMZM2G434353 or GRMZM2G020142 or LOC100037782 [GRMZM2G054225] or LOC100193880 [GRMZM2G099183] or LOC100273250 [GRMZM2G476009] or GRMZM2G570791 or LOC103643410 [GRMZM2G388892] or GRMZM2G055859 or LOC100194099 [GRMZM2G427031] or GRMZM2G039949 or LOC100279825 [GRMZM2G028132] or GRMZM2G392683 or LOC100501057 [GRMZM2G007681] or LOC103646285 [GRMZM2G178236] or LOC100277195 [GRMZM2G113928] or LOC103642489 [GRMZM2G420789] or LOC541967 [GRMZM2G044306] or LOC100279825 [GRMZM2G043456] or GRMZM5G892247 or LOC100281783 [GRMZM5G803992] or LOC103626041 [GRMZM2G084891] or GRMZM5G877454

2510. EC 2.7.7.34 (2.7.7.34-RXN) (EC_2_7_7_34_Day)
   GTP Day + H+ (PROTON) Day + alpha-D-glucose 1-phosphate (GLC-1-P) Day ⇌ GDP-alpha-D-glucose (GDP-D-GLUCOSE) Day + diphosphate (PPI) Day  (cytoplasm Day)
   Genes: LOC100274383 [GRMZM2G160506] or LOC100274471 [GRMZM2G149265] or LOC103651012 [GRMZM2G119300]

2511. EC 2.4.1.13 (RXN-6222-BETA-D-FRUCTOSE/GDP-D-GLUCOSE//GDP/SUCROSE/PROTON.50.) (RXN_6222_BETA_D_FRUCTOSE_GDP_D_GLUCOSE__GDP_SUCROSE_PROTON_50__Day)
   GDP-alpha-D-glucose (GDP-D-GLUCOSE) Day + beta-D-fructofuranose (BETA-D-FRUCTOSE) Day ⇌ GDP Day + SUCROSE Day + H+ (PROTON) Day  (cytoplasm Day)
   Genes: LOC542091 [GRMZM2G318780] or LOC103634623 [GRMZM2G311182] or LOC542365 [GRMZM2G089713] or GRMZM2G060659 or LOC103654087 [GRMZM2G045171] or LOC542247 [GRMZM2G152908] or LOC103634623 [GRMZM2G011240]

2512. EC 3.1.2.20 (ACYL-COA-HYDROLASE-RXN-CPD-14269/WATER//CPD-14268/CO-A/PROTON.39.) (ACYL_COA_HYDROLASE_RXN_CPD_14269_WATER__CPD_14268_CO_A_PROTON_39__Day)
   H2O (WATER) Day + (Z)-15-tetracosenoyl-CoA (CPD-14269) Day ⇌ coenzyme A (CO-A) Day + H+ (PROTON) Day + (15Z)-tetracosenoate (CPD-14268) Day  (cytoplasm Day)
   Genes: LOC103647590 [GRMZM5G860226]

2513. EC 2.3.3.13 (2-ISOPROPYLMALATESYN-RXN) (_2_ISOPROPYLMALATESYN_RXN_Day)
   H2O (WATER) Day + ACETYL-COA Day + 3-methyl-2-oxobutanoate (2-KETO-ISOVALERATE) Day ⇌ (2S)-2-isopropylmalate (3-CARBOXY-3-HYDROXY-ISOCAPROATE) Day + coenzyme A (CO-A) Day + H+ (PROTON) Day  (cytoplasm Day)
   Genes: LOC100280189 [GRMZM2G055507] or LOC100281571 [GRMZM2G537291] or LOC100280499 [GRMZM2G130062]

2514. EC 2.3.1.50 (SERINE-C-PALMITOYLTRANSFERASE-RXN) (SERINE_C_PALMITOYLTRANSFERASE_RXN_Day)
   palmitoyl-CoA (PALMITYL-COA) Day + L-serine (SER) Day + H+ (PROTON) Day ⇌ coenzyme A (CO-A) Day + CO2 (CARBON-DIOXIDE) Day + 3-dehydrosphinganine (DEHYDROSPHINGANINE) Day  (cytoplasm Day)
   Genes: GRMZM2G060067 or LOC103648713 [GRMZM2G055854] or GRMZM2G370377 or LOC103646898 [GRMZM2G165613] or LOC103633646 [GRMZM2G087275] or LOC100282573 [GRMZM2G152888] or LOC103652945 [GRMZM2G030862] or LOC732780 [GRMZM2G010202] or GRMZM5G891276 or GRMZM2G357734 or LOC103638626 [GRMZM2G444378] or GRMZM2G067257 or LOC100281549 [GRMZM2G144985] or LOC100285632 [GRMZM2G142030] or LOC103655347 [GRMZM2G134248]

2515. EC 6.2.1.3 (ACYLCOASYN-RXN-STEARIC_ACID/CO-A/ATP//STEAROYL-COA/PPI/AMP.44.) (ACYLCOASYN_RXN_STEARIC_ACID_CO_A_ATP__STEAROYL_COA_PPI_AMP_44__Day)
   stearate (STEARIC_ACID) Day + coenzyme A (CO-A) Day + ATP Day ⇌ AMP Day + diphosphate (PPI) Day + STEAROYL-COA Day  (cytoplasm Day)
   Genes: LOC100285568 [GRMZM2G079236] or LOC103636394 [GRMZM2G333861] or LOC100285225 [GRMZM2G569948] or LOC103655094 [GRMZM2G075140] or LOC103644323 [GRMZM2G016774] or GRMZM2G009438 or LOC103630762 [GRMZM2G156620] or LOC542018 [GRMZM2G022558] or LOC103640823 [GRMZM2G118286] or LOC103631752 [GRMZM2G031790] or LOC103654554 [GRMZM2G117064] or LOC103632349 [GRMZM5G861300] or LOC100282655 [GRMZM2G162508] or LOC100281457 [GRMZM5G812228] or LOC103632349 [GRMZM2G002614] or LOC100191621 [GRMZM2G393897] or LOC100382272 [GRMZM2G055320] or LOC100285908 [GRMZM2G074759] or LOC100281546 [GRMZM2G059381] or LOC100304373 [GRMZM2G339336] or LOC100383523 [GRMZM2G152127] or LOC542166 [GRMZM2G075333] or LOC100281538 [GRMZM2G176546] or LOC100283944 [GRMZM2G145179] or LOC100282439 [GRMZM2G460078] or LOC100279270 [GRMZM2G101875] or LOC100281785 [GRMZM2G104847] or LOC100304373 [GRMZM5G840955] or LOC100382638 [GRMZM2G160417] or LOC100283944 [GRMZM2G014651]

2516. EC 6.2.1.3 (RXN-13290) (RXN_13290_Day)
   coenzyme A (CO-A) Day + ATP Day + (15Z)-tetracosenoate (CPD-14268) Day ⇌ AMP Day + diphosphate (PPI) Day + (Z)-15-tetracosenoyl-CoA (CPD-14269) Day  (cytoplasm Day)
   Genes: LOC100285568 [GRMZM2G079236] or LOC103636394 [GRMZM2G333861] or LOC100285225 [GRMZM2G569948] or LOC103655094 [GRMZM2G075140] or LOC103644323 [GRMZM2G016774] or GRMZM2G009438 or LOC103630762 [GRMZM2G156620] or LOC542018 [GRMZM2G022558] or LOC103640823 [GRMZM2G118286] or LOC103631752 [GRMZM2G031790] or LOC103654554 [GRMZM2G117064] or LOC103632349 [GRMZM5G861300] or LOC100282655 [GRMZM2G162508] or LOC100281457 [GRMZM5G812228] or LOC103632349 [GRMZM2G002614] or LOC100191621 [GRMZM2G393897] or LOC100382272 [GRMZM2G055320] or LOC100285908 [GRMZM2G074759] or LOC100281546 [GRMZM2G059381] or LOC100304373 [GRMZM2G339336] or LOC100383523 [GRMZM2G152127] or LOC542166 [GRMZM2G075333] or LOC100281538 [GRMZM2G176546] or LOC100283944 [GRMZM2G145179] or LOC100282439 [GRMZM2G460078] or LOC100279270 [GRMZM2G101875] or LOC100281785 [GRMZM2G104847] or LOC100304373 [GRMZM5G840955] or LOC100382638 [GRMZM2G160417] or LOC100283944 [GRMZM2G014651]

2517. EC 2.5.1.21 (RXN-13162-FARNESYL-PP/NADPH/PROTON//SQUALENE/NADP/PPI.44.) (RXN_13162_FARNESYL_PP_NADPH_PROTON__SQUALENE_NADP_PPI_44__Day)
   2 (2E,6E)-farnesyl diphosphate (FARNESYL-PP) Day + NADPH Day + H+ (PROTON) Day ⇌ 2 diphosphate (PPI) Day + NADP+ (NADP) Day + SQUALENE Day  (cytoplasm Day)
   Genes: LOC541614 [GRMZM2G108225] or LOC100191601 [GRMZM2G029396]

2518. RXN-7628 (RXN_7628_Day)
   NADPH Day + 4-coumaroyl-4'-hydroxyphenyllactate (CPD-6976) Day + oxygen (OXYGEN-MOLECULE) Day + H+ (PROTON) Day ⇌ H2O (WATER) Day + NADP+ (NADP) Day + caffeoyl-4'-hydroxyphenyllactate (CPD-6979) Day  (cytoplasm Day)
   Genes: LOC100274274 [GRMZM2G140817] or LOC100191539 [GRMZM2G138074] or LOC103626273 [GRMZM2G134597]

2519. RXN-7629 (RXN_7629_Day)
   NADPH Day + oxygen (OXYGEN-MOLECULE) Day + caffeoyl-4'-hydroxyphenyllactate (CPD-6979) Day + H+ (PROTON) Day ⇌ rosmarinic acid (CPD-6981) Day + H2O (WATER) Day + NADP+ (NADP) Day  (cytoplasm Day)

2520. EC 1.1.1.169 (2-DEHYDROPANTOATE-REDUCT-RXN) (_2_DEHYDROPANTOATE_REDUCT_RXN_Day)
   NADPH Day + 2-DEHYDROPANTOATE Day + H+ (PROTON) Day ⇌ NADP+ (NADP) Day + (R)-pantoate (L-PANTOATE) Day  (cytoplasm Day)

2521. EC 1.14.13.90 (RXN-13193-CPD1F-130/NADPH/PROTON/OXYGEN-MOLECULE//CPD1F-133/NADP/WATER.61.) (RXN_13193_CPD1F_130_NADPH_PROTON_OXYGEN_MOLECULE__CPD1F_133_NADP_WATER_61__Day)
   2 NADPH Day + zeaxanthin (CPD1F-130) Day + 2 oxygen (OXYGEN-MOLECULE) Day + 2 H+ (PROTON) Day ⇌ 2 H2O (WATER) Day + 2 NADP+ (NADP) Day + violaxanthin (CPD1F-133) Day  (cytoplasm Day)
   Genes: LOC100285076 [GRMZM2G127139] or LOC100283155 [GRMZM2G073743] or LOC103641704 [GRMZM5G848550] or LOC103641704 [GRMZM2G136344] or LOC100272785 [GRMZM2G135029] or LOC100286188 [GRMZM2G124307] or LOC100272963 [GRMZM2G072034]

2522. EC 1.1.1.21 (RXN-8772-L-ARABITOL/NADP//CPD-12045/NADPH/PROTON.40.) (RXN_8772_L_ARABITOL_NADP__CPD_12045_NADPH_PROTON_40__Day)
   L-ARABITOL Day + NADP+ (NADP) Day ⇌ NADPH Day + alpha-L-arabinofuranose (CPD-12045) Day + H+ (PROTON) Day  (cytoplasm Day)
   Genes: AF466202.2_FG007 or LOC100381673 [GRMZM2G178533] or LOC100279403 [GRMZM2G059314] or LOC103630432 [GRMZM2G059285] or GRMZM2G169943 or GRMZM2G415025 or LOC100194348 [GRMZM2G087206]

2523. EC 1.17.1.2 (RXN0-884-CPD-4211/NADP/WATER//HYDROXY-METHYL-BUTENYL-DIP/NADPH/PROTON.61.) (RXN0_884_CPD_4211_NADP_WATER__HYDROXY_METHYL_BUTENYL_DIP_NADPH_PROTON_61__Day)
   NADPH Day + 1-hydroxy-2-methyl-2-(E)-butenyl 4-diphosphate (HYDROXY-METHYL-BUTENYL-DIP) Day + H+ (PROTON) Day ⇌ H2O (WATER) Day + NADP+ (NADP) Day + dimethylallyl diphosphate (CPD-4211) Day  (cytoplasm Day)
   Genes: lw1 [GRMZM2G027059]

2524. EC 2.5.1.27 (RXN-4307) (RXN_4307_Day)
   AMP Day + dimethylallyl diphosphate (CPD-4211) Day ⇌ N6-(delta2-isopentenyl)-adenosine 5'-monophosphate (CPD-4205) Day + diphosphate (PPI) Day  (cytoplasm Day)
   Genes: LOC103651327 [GRMZM2G415751] or LOC103649047 [GRMZM2G018046] or LOC103646537 [GRMZM2G084462] or LOC103651988 [GRMZM2G436770] or LOC103630695 [GRMZM2G025429] or AC210013.4_FG005 or IPT4 [GRMZM2G104559] or LOC103636191 [GRMZM2G393014] or LOC103644233 [GRMZM2G116878]

2525. EC 2.7.7.10 (UTPHEXPURIDYLYLTRANS-RXN) (UTPHEXPURIDYLYLTRANS_RXN_Day)
   UTP Day + alpha-D-galactose 1-phosphate (GALACTOSE-1P) Day + H+ (PROTON) Day ⇌ diphosphate (PPI) Day + UDP-alpha-D-galactose (CPD-14553) Day  (cytoplasm Day)
   Genes: LOC100382378 [GRMZM2G116586] or LOC100285949 [GRMZM2G161493]

2526. EC 2.4.1.123 (2.4.1.123-RXN) (EC_2_4_1_123_Day)
   MYO-INOSITOL Day + UDP-alpha-D-galactose (CPD-14553) Day ⇌ UDP Day + galactinol (CPD-458) Day + H+ (PROTON) Day  (cytoplasm Day)
   Genes: LOC606403 [GRMZM2G165919] or LOC606405 [GRMZM5G872256] or LOC103634440 [GRMZM2G361984]

2527. RXN-8461 (RXN_8461_Day)
   4,5-seco-dopa (CPD-253) Day ⇌ H2O (WATER) Day + H+ (PROTON) Day + betalamate (CPD-8651) Day  (cytoplasm Day)

2528. EC 1.13.11.- (RXN-8460) (RXN_8460_Day)
   oxygen (OXYGEN-MOLECULE) Day + L-dopa (L-DIHYDROXY-PHENYLALANINE) Day ⇌ H+ (PROTON) Day + 4,5-seco-dopa (CPD-253) Day  (cytoplasm Day)
   Genes: pco060792 [GRMZM2G092817] or LOC103650928 [GRMZM2G078500]

2529. EC 1.14.99.- (RXN-8318) (RXN_8318_Day)
   1-18:2-2-16:0-phosphatidylglycerol (CPD-8086) Day ⇌ 1-18:2-2-trans-16:1-phosphatidylglycerol (CPD-2185) Day + 2 H+ (PROTON) Day  (cytoplasm Day)

2530. EC 1.14.99.- (RXN-8313) (RXN_8313_Day)
   1-18:2-2-18:2-digalactosyldiacylglycerol (CPD-8082) Day ⇌ 1-18:2-2-18:3-digalactosyldiacylglycerol (CPD-8083) Day + 2 H+ (PROTON) Day  (cytoplasm Day)
   Genes: LOC103644592 [GRMZM2G074401] or LOC100281245 [GRMZM2G129209] or LOC542222 [GRMZM2G128971]

2531. EC 1.14.99.- (RXN-8314) (RXN_8314_Day)
   1-18:2-2-18:3-digalactosyldiacylglycerol (CPD-8083) Day ⇌ 1-18:3-2-18:3-digalactosyldiacylglycerol (CPD-8081) Day + 2 H+ (PROTON) Day  (cytoplasm Day)
   Genes: LOC103644592 [GRMZM2G074401] or LOC100281245 [GRMZM2G129209] or LOC542222 [GRMZM2G128971]

2532. EC 1.14.99.- (RXN-8311) (RXN_8311_Day)
   1-18:3-2-18:2-digalactosyldiacylglycerol (CPD-8084) Day ⇌ 1-18:3-2-18:3-digalactosyldiacylglycerol (CPD-8081) Day + 2 H+ (PROTON) Day  (cytoplasm Day)
   Genes: LOC103644592 [GRMZM2G074401] or LOC100281245 [GRMZM2G129209] or LOC542222 [GRMZM2G128971]

2533. EC 1.14.99.- (RXN-8310) (RXN_8310_Day)
   1-18:2-2-18:2-digalactosyldiacylglycerol (CPD-8082) Day ⇌ 2 H+ (PROTON) Day + 1-18:3-2-18:2-digalactosyldiacylglycerol (CPD-8084) Day  (cytoplasm Day)
   Genes: LOC103644592 [GRMZM2G074401] or LOC100281245 [GRMZM2G129209] or LOC542222 [GRMZM2G128971]

2534. EC 1.14.99.- (RXN-8316) (RXN_8316_Day)
   1-18:1-2-16:0-phosphatidylglycerol (CPD-2183) Day ⇌ 1-18:2-2-16:0-phosphatidylglycerol (CPD-8086) Day + 2 H+ (PROTON) Day  (cytoplasm Day)
   Genes: GRMZM2G078569

2535. EC 1.14.99.- (RXN-8317) (RXN_8317_Day)
   1-18:2-2-16:0-phosphatidylglycerol (CPD-8086) Day ⇌ 1-18:3-2-16:0-phosphatidylglycerol (CPD-8087) Day + 2 H+ (PROTON) Day  (cytoplasm Day)
   Genes: LOC103644592 [GRMZM2G074401] or LOC100281245 [GRMZM2G129209] or LOC542222 [GRMZM2G128971]

2536. EC 1.10.3.- (RXN-8677) (RXN_8677_Day)
   2 H+ (PROTON) Day + 2 coniferyl alcohol (CONIFERYL-ALCOHOL) Day + oxygen (OXYGEN-MOLECULE) Day ⇌ 2 H2O (WATER) Day + (+)-pinoresinol (CPD-8905) Day  (cytoplasm Day)
   Genes: GRMZM2G427073

2537. EC 2.7.7.5 (SULFATE-ADENYLYLTRANSFERASE-ADP-RXN) (SULFATE_ADENYLYLTRANSFERASE_ADP_RXN_Day)
   ADP Day + SULFATE Day + H+ (PROTON) Day ⇌ adenosine 5'-phosphosulfate (APS) Day + phosphate (|Pi|) Day  (cytoplasm Day)
   Genes: LOC100284636 [GRMZM2G155341]

2538. EC 3.1.3.3 (RXN0-5114) (RXN0_5114_Day)
   H2O (WATER) Day + 3-phospho-L-serine (3-P-SERINE) Day ⇌ phosphate (|Pi|) Day + L-serine (SER) Day  (cytoplasm Day)
   Genes: LOC100281359 [GRMZM2G068489] or LOC100192764 [GRMZM2G109315] or LOC100285190 [GRMZM2G165383]

2539. EC 5.1.1.18 (5.1.1.18-RXN) (EC_5_1_1_18_Day)
   L-serine (SER) Day ⇌ D-SERINE Day  (cytoplasm Day)
   Genes: LOC100216615 [GRMZM2G171556]

2540. EC 4.2.1.122 (RXN0-2382) (RXN0_2382_Day)
   INDOLE Day + L-serine (SER) Day ⇌ H2O (WATER) Day + L-tryptophan (TRP) Day  (cytoplasm Day)
   Genes: LOC732842 [GRMZM2G169593] or LOC109623449 [GRMZM2G054465] or LOC732803 [GRMZM2G005024]

2541. EC 3.1.3.74 (3.1.3.74-RXN) (EC_3_1_3_74_Day)
   pyridoxal 5'-phosphate (PYRIDOXAL_PHOSPHATE) Day + H2O (WATER) Day ⇌ phosphate (|Pi|) Day + PYRIDOXAL Day  (cytoplasm Day)
   Genes: LOC100284091 [GRMZM2G066636]

2542. EC 3.1.3.27 (PGPPHOSPHA-RXN) (PGPPHOSPHA_RXN_Day)
   H2O (WATER) Day + L-1-PHOSPHATIDYL-GLYCEROL-P Day ⇌ L-1-PHOSPHATIDYL-GLYCEROL Day + phosphate (|Pi|) Day  (cytoplasm Day)

2543. EC 3.1.3.48 (PROTEIN-TYROSINE-PHOSPHATASE-RXN) (PROTEIN_TYROSINE_PHOSPHATASE_RXN_Day)
   H2O (WATER) Day + |Protein-tyrosine-phosphates| Day ⇌ phosphate (|Pi|) Day + |Protein-Tyrosines| Day  (cytoplasm Day)
   Genes: LOC100383198 [GRMZM2G082529] or LOC100283254 [GRMZM2G136341] or LOC100191574 [GRMZM2G086418] or LOC100285379 [GRMZM2G134389] or LOC103635116 [GRMZM2G061684] or LOC541689 [GRMZM2G126765] or LOC100285381 [GRMZM2G045404] or LOC100285833 [GRMZM2G139773] or LOC100383730 [GRMZM5G863550] or LOC100275792 [GRMZM2G153602] or LOC100283147 [GRMZM2G070315] or LOC103648286 [GRMZM2G132468] or LOC100286189 [GRMZM2G168855] or LOC100191164 [GRMZM2G173035] or LOC732726 [GRMZM2G000660] or LOC100382937 [GRMZM2G416491] or LOC732725 [GRMZM2G003640] or LOC100194219 [GRMZM2G057129] or LOC732724 [GRMZM2G119079] or LOC100285227 [GRMZM2G174170] or LOC100282709 [GRMZM2G010775] or LOC541880 [GRMZM2G005350] or LOC100283963 [GRMZM2G084086] or LOC100282515 [GRMZM2G051288] or LOC732727 [GRMZM2G031435] or LOC100272608 [GRMZM2G139892] or LOC100283495 [GRMZM2G319357]